De Novo Triacylglycerol Biosynthesis TG(10:0/i-12:0/i-21:0) (SMP0101541, PW102581)

Organism: Mus musculus
Category: Metabolic

Summary
A triglyceride (TG, triacylglycerol, TAG, or triacylglyceride) is an ester derived from glycerol and three fatty acids. Triglycerides are the main constituents of body fat in humans and other animals, as well as vegetable fat. They are also present in the blood to enable the bidirectional transference of adipose fat and blood glucose from the liver, and are a major component of human skin oils (Wikipedia). De novo biosynthesis of triglycerides is also known as the phosphatidic acid pathway, and it is mainly associated with the liver and adipose tissue. All membrane-localized enzymes are coloured dark green in the image. First, dihydroxyacetone phosphate (or glycerone phosphate) from glycolysis is used by the cytosolic enzyme glycerol-3-phosphate dehydrogenase [NAD(+)] to synthesize sn-glycerol 3-phosphate. Second, the mitochondrial outer membrane enzyme glycerol-3-phosphate acyltransferase esterifies an acyl-group to the sn-1 position of sn-glycerol 3-phosphate to form 1-acyl-sn-glycerol 3-phosphate (lysophosphatidic acid or LPA). The next three steps are localized to the endoplasmic reticulum membrane. The enzyme 1-acyl-sn-glycerol-3-phosphate acyltransferase converts LPA into phosphatidic acid (1,2-diacyl-sn-glycerol 3-phosphate) by esterifying an acyl-group to the sn-2 position of the glycerol backbone. Next, magnesium-dependent phosphatidate phosphatase catalyzes the conversion of phosphatidic acid into diacylglycerol. Last, the enzyme diacylglycerol O-acyltransferase synthesizes triacylglycerol from diacylglycerol and a fatty acyl-CoA.

Reactions
1. NADH + Dihydroxyacetone phosphate + Hydrogen Ion => NAD + Glycerol 3-phosphate; enzyme: Glycerol-3-phosphate dehydrogenase [NAD(+)], cytoplasmic (Gpd1)
2. Decanoyl-CoA + Glycerol 3-phosphate => Coenzyme A + LPA(10:0/0:0); enzyme: Glycerol-3-phosphate acyltransferase 1, mitochondrial (Gpam)
3. Transport: LPA(10:0/0:0) [Mitochondrial Outer Membrane] => LPA(10:0/0:0) [Endoplasmic Reticulum Membrane]
4. Isododecanoyl-CoA + LPA(10:0/0:0) => Coenzyme A + PA(10:0/i-12:0); enzyme: 1-acyl-sn-glycerol-3-phosphate acyltransferase beta (Agpat2)
5. Water + PA(10:0/i-12:0) => DG(10:0/i-12:0/0:0) + Phosphate; enzyme: Phosphatidate phosphatase LPIN1 (Lpin1)
6. DG(10:0/i-12:0/0:0) + Isoheneicosanoyl-CoA => Coenzyme A + TG(10:0/i-12:0/i-21:0); enzyme: Diacylglycerol O-acyltransferase 1 (Dgat1)

Linked pathways
Glycolysis via Dihydroxyacetone phosphate

Proteins
Diacylglycerol O-acyltransferase 1 (Dgat1, Q9Z2A7); Glycerol-3-phosphate acyltransferase 1, mitochondrial (Gpam, Q61586); Phosphatidate phosphatase LPIN1 (Lpin1, Q91ZP3); 1-acyl-sn-glycerol-3-phosphate acyltransferase beta (Agpat2, Q8K3K7); Glycerol-3-phosphate dehydrogenase [NAD(+)], cytoplasmic (Gpd1, P13707)

Metabolites
Coenzyme A; DG(10:0/i-12:0/0:0); Decanoyl-CoA; Dihydroxyacetone phosphate; Glycerol 3-phosphate; Hydrogen Ion; Isododecanoyl-CoA; Isoheneicosanoyl-CoA; LPA(10:0/0:0); NAD; NADH; PA(10:0/i-12:0); Phosphate; TG(10:0/i-12:0/i-21:0); Water